A KEGG organism pathway
Organism: Pseudoduganella lutea (Prokaryotes > Bacteria > Betaproteobacteria > Pseudoduganella)
Derived from the reference map by orthology, which does not show that the pathway is active here.
Only part of this genome's gene assignments is listed here.

Reaction sequence 1 (genes listed for only part of it):
1. AMP => IMP. Reaction R00181.
2. IMP => Inosine. IMP + H2O <=> Inosine + Orthophosphate (R01126, EC 3.1.3.5). Catalysed by 5'/3'-nucleotidase: surE (EWM63_20710).
3. From the substrate of step 1: AMP => Adenosine. AMP + H2O <=> Adenosine + Orthophosphate (R00183, EC 3.1.3.5). Catalysed by 5'/3'-nucleotidase: surE.
4. Adenosine => Inosine. Adenosine + H2O <=> Inosine + Ammonia (R01560, EC 3.5.4.4). Catalysed by purine-nucleoside/S-methyl-5'-thioadenosine phosphorylase / adenosine deaminase: pgeF (EWM63_29820).
5. Inosine <=> Hypoxanthine. Inosine + Orthophosphate <=> Hypoxanthine + alpha-D-Ribose 1-phosphate (R01863, EC 2.4.2.1). Catalysed by purine-nucleoside phosphorylase: xapA (EWM63_07860); purine-nucleoside/S-methyl-5'-thioadenosine phosphorylase / adenosine deaminase: pgeF.
6. Hypoxanthine => Xanthine. Hypoxanthine + NAD+ + H2O <=> Xanthine + NADH + H+ (R01768, EC 1.17.1.4). Catalysed by xanthine dehydrogenase YagS FAD-binding subunit: EWM63_17625, EWM63_30040.
7. Xanthine => Urate. Xanthine + NAD+ + H2O <=> Urate + NADH + H+ (R02103, EC 1.17.1.4). Catalysed by xanthine dehydrogenase YagS FAD-binding subunit: EWM63_17625, EWM63_30040.

Reaction sequence 2 (genes listed for only part of it):
1. IMP => Xanthosine 5'-phosphate. IMP + NAD+ + H2O <=> Xanthosine 5'-phosphate + NADH + H+ (R01130, EC 1.1.1.205). Catalysed by IMP dehydrogenase: guaB (EWM63_24570).
2. Xanthosine 5'-phosphate => GMP. ATP + Xanthosine 5'-phosphate + Ammonia <=> AMP + Diphosphate + GMP (R01230, EC 6.3.5.2). Catalysed by GMP synthase (glutamine-hydrolysing): guaA (EWM63_24575). Alternatively: ATP + Xanthosine 5'-phosphate + L-Glutamine + H2O <=> AMP + Diphosphate + GMP + L-Glutamate (R01231, EC 6.3.5.2). Catalysed by GMP synthase (glutamine-hydrolysing): guaA.
3. GMP <=> GDP. Reaction R00332.
4. GDP <=> GTP. Reaction R00330.

Reaction sequence 3:
1. GMP => Guanosine. GMP + H2O <=> Guanosine + Orthophosphate (R01227, EC 3.1.3.5). Catalysed by 5'/3'-nucleotidase: surE.
2. Guanosine <=> Guanine. Guanosine + Orthophosphate <=> Guanine + alpha-D-Ribose 1-phosphate (R02147, EC 2.4.2.1). Catalysed by purine-nucleoside phosphorylase: xapA; purine-nucleoside/S-methyl-5'-thioadenosine phosphorylase / adenosine deaminase: pgeF.
3. Guanine => Xanthine. Guanine + H2O <=> Xanthine + Ammonia (R01676, EC 3.5.4.3). Catalysed by guanine deaminase: guaD (EWM63_07940), guaD (EWM63_17540).
4. Xanthine => Urate. Reaction R02103 (EWM63_17625, EWM63_30040), as in step 7 of reaction sequence 1.

Further reactions:
dUMP => dTMP. dUMP + 5,10-Methylenetetrahydrofolate <=> Dihydrofolate + dTMP (R02101, EC 2.1.1.45). Catalysed by thymidylate synthase: EWM63_29340.
dGMP => Deoxyguanosine. dGMP + H2O <=> Deoxyguanosine + Orthophosphate (R01968, EC 3.1.3.5). Catalysed by 5'/3'-nucleotidase: surE.
Deoxyguanosine <=> Guanine. Deoxyguanosine + Orthophosphate <=> Guanine + 2-Deoxy-D-ribose 1-phosphate (R01969, EC 2.4.2.1). Catalysed by purine-nucleoside phosphorylase: xapA.
Uracil => UMP. UMP + Diphosphate <=> Uracil + 5-Phospho-alpha-D-ribose 1-diphosphate (R00966, EC 2.4.2.9). Catalysed by pyrimidine operon attenuation protein / uracil phosphoribosyltransferase: pyrR (EWM63_17050).
UMP => Uridine. UMP + H2O <=> Uridine + Orthophosphate (R00963, EC 3.1.3.5). Catalysed by 5'/3'-nucleotidase: surE.
CMP => Cytidine. CMP + H2O <=> Cytidine + Orthophosphate (R00511, EC 3.1.3.5). Catalysed by 5'/3'-nucleotidase: surE.
dUMP => Deoxyuridine. dUMP + H2O <=> Deoxyuridine + Orthophosphate (R02102, EC 3.1.3.5). Catalysed by 5'/3'-nucleotidase: surE.
dCMP => Deoxycytidine. dCMP + H2O <=> Deoxycytidine + Orthophosphate (R01664, EC 3.1.3.5). Catalysed by 5'/3'-nucleotidase: surE.
dTMP => Thymidine. dTMP + H2O <=> Thymidine + Orthophosphate (R01569, EC 3.1.3.5). Catalysed by 5'/3'-nucleotidase: surE.
Thymidine <=> Thymine. Thymidine + Orthophosphate <=> Thymine + 2-Deoxy-D-ribose 1-phosphate (R01570, EC 2.4.2.4). Catalysed by thymidine phosphorylase: deoA (EWM63_07840).
Adenosine <=> Adenine. Adenosine + Orthophosphate <=> Adenine + alpha-D-Ribose 1-phosphate (R01561, EC 2.4.2.1). Catalysed by purine-nucleoside phosphorylase: xapA; purine-nucleoside/S-methyl-5'-thioadenosine phosphorylase / adenosine deaminase: pgeF.
Xanthosine 5'-phosphate => Xanthosine. Xanthosine 5'-phosphate + H2O <=> Xanthosine + Orthophosphate (R02719, EC 3.1.3.5). Catalysed by 5'/3'-nucleotidase: surE.
Xanthosine <=> Xanthine. Xanthosine + Orthophosphate <=> Xanthine + alpha-D-Ribose 1-phosphate (R02297, EC 2.4.2.1). Catalysed by purine-nucleoside phosphorylase: xapA.
XTP => Xanthosine 5'-phosphate. XTP + H2O <=> Xanthosine 5'-phosphate + Diphosphate (R02720, EC 3.6.1.66). Catalysed by XTP/dITP diphosphohydrolase: rdgB (EWM63_19265).
dITP => 2'-Deoxyinosine 5'-phosphate. dITP + H2O <=> 2'-Deoxyinosine 5'-phosphate + Diphosphate (R03531, EC 3.6.1.66). Catalysed by XTP/dITP diphosphohydrolase: rdgB.
2'-Deoxyinosine 5'-phosphate => Deoxyinosine. 2'-Deoxyinosine 5'-phosphate + H2O <=> Deoxyinosine + Orthophosphate (R12958, EC 3.1.3.5). Catalysed by 5'/3'-nucleotidase: surE.
Deoxyinosine <=> Hypoxanthine. Deoxyinosine + Orthophosphate <=> Hypoxanthine + 2-Deoxy-D-ribose 1-phosphate (R02748, EC 2.4.2.1). Catalysed by purine-nucleoside phosphorylase: xapA.
dAMP => Deoxyadenosine. dAMP + H2O <=> Deoxyadenosine + Orthophosphate (R02088, EC 3.1.3.5). Catalysed by 5'/3'-nucleotidase: surE.
Deoxyadenosine <=> Adenine. Deoxyadenosine + Orthophosphate <=> Adenine + 2-Deoxy-D-ribose 1-phosphate (R02557, EC 2.4.2.1). Catalysed by purine-nucleoside phosphorylase: xapA.

The pathway described above: Nucleotide metabolism - Pseudoduganella lutea
KEGG pathway plue01232
Class: Pathway map

Modules complete in this genome:
Pyrimidine deoxyribonucleotide biosynthesis, UDP => dTTP (M00938)
